Phospholipid Biosynthesis CL(17:0cycw7/15:0cycw5/14:0/17:0cycw7) (SMP0121976, PW123284)

Organism: Pseudomonas aeruginosa
Category: Metabolite Pathway / Metabolic
Propagated by homology from SMP0001666

Summary
Phospholipids are membrane components in P. aeruginosa. All phospholipids contain sn-glycerol-3-phosphate esterified with fatty acids at the sn-1 and sn-2 positions. The reaction starts from a glycerone phosphate (dihydroxyacetone phosphate) produced in glycolysis. The glycerone phosphate is transformed into an sn-glycerol 3-phosphate (glycerol 3 phosphate) by NADPH-driven glycerol-3-phosphate dehydrogenase. sn-Glycerol 3-phosphate is transformed to a 1-acyl-sn-glycerol 3-phosphate (lysophosphatidic acid). This can be achieved by an sn-glycerol-3-phosphate acyltransferase that interacts either with a long-chain acyl-CoA or with an acyl-[acp]. The 1-acyl-sn-glycerol 3-phosphate is transformed into a 1,2-diacyl-sn-glycerol 3-phosphate (phosphatidic acid) through a 1-acylglycerol-3-phosphate O-acyltransferase. This compound is then converted into a CPD-diacylglycerol through a CTP phosphatidate cytididyltransferase. CPD-diacylglycerol can be transformed either into an L-1-phosphatidylserine or an L-1-phosphatidylglycerol-phosphate through a phosphatidylserine synthase or a phosphatidylglycerophosphate synthase, respectively. The L-1-phosphatidylserine transforms into L-1-phosphatidylethanolamine through a phosphatidylserine decarboxylase. On the other hand, L-1-phosphatidylglycerol-phosphate gets transformed into an L-1-phosphatidyl-glycerol through a phosphatidylglycerophosphatase. These 2 products combine to produce a cardiolipin and an ethanolamine. The L-1 phosphatidyl-glycerol can also interact with cardiolipin synthase resulting in a glycerol and a cardiolipin.

Reactions and transport
1. Dihydroxyacetone phosphate + Hydrogen Ion + NADPH => NADP + Glycerol 3-phosphate; enzyme: glycerol-3-phosphate dehydrogenase (aerobic); EC 1.1.1.94
2. CDP-DG(14:0/17:0cycw7) + Glycerol 3-phosphate => Cytidine monophosphate + Hydrogen Ion + PGP(14:0/17:0cycw7); EC 2.7.8.5
3. Water + PGP(14:0/17:0cycw7) => PG(14:0/17:0cycw7) + Phosphate; enzyme: phosphatidylglycerophosphatase
4. PG(14:0/17:0cycw7) + PG(17:0cycw7/15:0cycw5) => Glycerol + CL(17:0cycw7/15:0cycw5/14:0/17:0cycw7); enzyme: cardiolipin synthase (clsA); EC 2.7.8.-
5. 9,10-Methylenehexadecanoyl-CoA + Glycerol 3-phosphate => Coenzyme A + LPA(17:0cycw7/0:0); enzyme: Glycerol-3-phosphate acyltransferase (plsB)
6. LPA(17:0cycw7/0:0) + 9,10-Methylenetetradecanoyl-CoA => Coenzyme A + PA(17:0cycw7/15:0cycw5)
7. Cytidine triphosphate + Hydrogen Ion + PA(17:0cycw7/15:0cycw5) => CDP-DG(17:0cycw7/15:0cycw5) + Pyrophosphate
8. L-Serine + CDP-DG(17:0cycw7/15:0cycw5) => Cytidine monophosphate + Hydrogen Ion + PS(17:0cycw7/15:0cycw5)
9. Hydrogen Ion + PS(17:0cycw7/15:0cycw5) => Carbon dioxide + PE(17:0cycw7/15:0cycw5); enzyme: Phosphatidylserine decarboxylase proenzyme (psd)
10. PG(14:0/17:0cycw7) + PE(17:0cycw7/15:0cycw5) => Ethanolamine + CL(17:0cycw7/15:0cycw5/14:0/17:0cycw7)
11. LPA(17:0cycw7/0:0) + acyl-[acp] => a holo-[acyl-carrier protein] + PA(17:0cycw7/15:0cycw5); EC 2.3.1.51
12. acyl-[acp] + Glycerol 3-phosphate => LPA(17:0cycw7/0:0) + a holo-[acyl-carrier protein]; enzyme: Glycerol-3-phosphate acyltransferase (plsB); EC 2.3.1.15

Linked pathways
Glycolysis and Pyruvate Dehydrogenase (SMP0000807) via Dihydroxyacetone phosphate

Proteins
Cardiolipin synthase A (clsA, B7V5T6); acyl-[acp]; Phosphatidylserine decarboxylase proenzyme (psd, A6VD70); Glycerol-3-phosphate acyltransferase (plsB, B7V2U0)

Metabolites
9,10-Methylenehexadecanoyl-CoA; 9,10-Methylenetetradecanoyl-CoA; CDP-DG(14:0/17:0cycw7); CDP-DG(17:0cycw7/15:0cycw5); CL(17:0cycw7/15:0cycw5/14:0/17:0cycw7); Carbon dioxide; Coenzyme A; Cytidine monophosphate; Cytidine triphosphate; Dihydroxyacetone phosphate; Ethanolamine; Glycerol; Glycerol 3-phosphate; Hydrogen Ion; L-Serine; LPA(17:0cycw7/0:0); NADP; NADPH; PA(17:0cycw7/15:0cycw5); PE(17:0cycw7/15:0cycw5); PG(14:0/17:0cycw7); PG(17:0cycw7/15:0cycw5); PGP(14:0/17:0cycw7); PS(17:0cycw7/15:0cycw5); Phosphate; Pyrophosphate; Water; a holo-[acyl-carrier protein]

References
PMID 17038190, PMID 28767643, PMID 8654980, PMID 10984043, PMID 19047519